AGORA 1.03 Enterococcus saccharolyticus DSM8903: Starch and sucrose metabolism
Organism: Enterococcus saccharolyticus DSM8903
13 reactions and 11 genes.

1. Alpha-Amylase, Extracellular (Strch1 -> Strch2) (AMY1e)
   8 H2O + starch, structure 1 (1,6-{7[1,4-Glc], 4[1,4-Glc]}) => 8 D-glucose + starch, structure 2 (1,6-{2[1,4-Glc], [1,4-Glc]})  (extracellular space)

2. Oligo-1, 6-Glucosidase (Strch2 ->Strch3), Extracellular (O16G2e)
   H2O + starch, structure 2 (1,6-{2[1,4-Glc], [1,4-Glc]}) => D-glucose + Maltose  (extracellular space)

3. 1,4-beta-D-Glucan glucohydrolase (BGLA), EC 3.2.1.21, 3.2.1.74
   cellobiose + H2O => 2 D-glucose  (cytosol)
   Genes: (g.1031.peg.10 or g.1031.peg.26 or g.1031.peg.2853) or g.1031.peg.961

4. D Glucose 1 phosphate D glucose 1 phosphate 6 phosphotransferase (G1PPT)
   2 D-Glucose 1-phosphate + H+ <=> Alpha-D-Glucose 1,6-bisphosphate + D-glucose  (cytosol)
   Genes: g.1031.peg.2085 or g.1031.peg.2413

5. beta-glucosidase (methyl-alpha-D-glucoside) (MADGBG)
   H2O + alpha-Methyl-D-glucoside <=> D-glucose + methanol  (cytosol)
   Genes: g.1031.peg.10 or g.1031.peg.26 or g.1031.peg.2853

6. beta-glucosidase (MBDGBG)
   H2O + beta-Methylglucoside <=> D-glucose + methanol  (cytosol)
   Genes: g.1031.peg.26 or g.1031.peg.10 or g.1031.peg.2853

7. 1,4-beta-D-Glucan glucohydrolase, reversible (BGLAr)
   cellobiose + H2O <=> 2 beta D-glucose  (cytosol)
   Genes: (g.1031.peg.2853 or g.1031.peg.26 or g.1031.peg.10) or g.1031.peg.961

8. beta-fructofuranosidase (FFSD), EC 3.2.1.26
   H2O + Sucrose 6-phosphate => D-Fructose + D-Glucose 6-phosphate  (cytosol)

9. glycogen synthase (ADPGlc) (GLCS1), EC 2.4.1.21
   ADP alpha-D-glucoside(2-) => ADP + Glycogen + H+  (cytosol)
   Genes: g.1031.peg.2734

10. glycogen phosphorylase (GLCP)
   Glycogen + phosphate => D-Glucose 1-phosphate  (cytosol)
   Genes: g.1031.peg.2513 or g.1031.peg.2883

11. 3 phospho D glyceroyl phosphate alpha D glucose 1 phosphate 6 phosphotransferase (G16BPSi)
   3-Phospho-D-glyceroyl phosphate + D-Glucose 1-phosphate => 3-Phospho-D-glycerate + Alpha-D-Glucose 1,6-bisphosphate  (cytosol)
   Genes: g.1031.peg.1106

12. maltose-6-phosphate hydrolase (MALT6PH)
   H2O + Maltose 6-phosphate => D-Glucose 6-phosphate + D-glucose  (cytosol)

13. trehalose-6-phosphate hydrolase (TRE6PH), EC 3.2.1.122, 3.2.1.93
   H2O + alpha,alpha-Trehalose 6-phosphate => D-Glucose 6-phosphate + D-glucose  (cytosol)
   Genes: g.1031.peg.1620

Genes: g.1031.peg.10, g.1031.peg.26, g.1031.peg.2853, g.1031.peg.961, g.1031.peg.1106, g.1031.peg.2085, g.1031.peg.2413, g.1031.peg.2513, g.1031.peg.2883, g.1031.peg.2734, g.1031.peg.1620